One subsystem of Psychrobacter_sp_S38_bc33_testmultiplegenomes (TheMEMOLab/SalmonMicrobialGenomeAtlas_SMGA), a genome-scale metabolic model of an organism or community that the file does not name: 8 reactions and 15 genes.

- 5-Carboxymethyl-2-hydroxymuconate <=> 5-Carboxy-2-oxohept-3-enedioate in the cytosol. 5 carboxymethyl 2 hydroxymuconate delta isomerase, encoded by Psychrobacter_sp._S38_bc33__testmultiplegenomes.RAST.CDS.1260.
- 4-fumarylacetoacetate(2-) + H2O => Acetoacetate + Fumarate + H+ in the cytosol. Fumarylacetoacetase (EC 3.7.1.2), encoded by (Psychrobacter_sp._S38_bc33__testmultiplegenomes.RAST.CDS.2314 or Psychrobacter_sp._S38_bc33__testmultiplegenomes.RAST.CDS.2866) or (Psychrobacter_sp._S38_bc33__testmultiplegenomes.RAST.CDS.1891 or Psychrobacter_sp._S38_bc33__testmultiplegenomes.RAST.CDS.1474).
- L-Arogenate + NAD+ <=> CO2 + NADH + L-tyrosine in the cytosol. Arogenate dehydrogenase (NAD+), encoded by Psychrobacter_sp._S38_bc33__testmultiplegenomes.RAST.CDS.2291.
- 2-Oxoglutarate + L-tyrosine <=> 3-(4-hydroxyphenyl)pyruvate + L-glutamate in the cytosol. Tyrosine Transaminase (EC 2.6.1.1, 2.6.1.5, 2.6.1.57), encoded by Psychrobacter_sp._S38_bc33__testmultiplegenomes.RAST.CDS.2315 or Psychrobacter_sp._S38_bc33__testmultiplegenomes.RAST.CDS.2315 or (Psychrobacter_sp._S38_bc33__testmultiplegenomes.RAST.CDS.1717 or Psychrobacter_sp._S38_bc33__testmultiplegenomes.RAST.CDS.218 or Psychrobacter_sp._S38_bc33__testmultiplegenomes.RAST.CDS.2169) or (Psychrobacter_sp._S38_bc33__testmultiplegenomes.RAST.CDS.2290 and Psychrobacter_sp._S38_bc33__testmultiplegenomes.RAST.CDS.804) or Psychrobacter_sp._S38_bc33__testmultiplegenomes.RAST.CDS.205.
- 3-(4-hydroxyphenyl)pyruvate + O2 => CO2 + homogentisate in the cytosol. 4-Hydroxyphenylpyruvate:Oxygen Oxidoreductase (EC 1.13.11.27), encoded by Psychrobacter_sp._S38_bc33__testmultiplegenomes.RAST.CDS.2317.
- NAD+ + Prephenate => 3-(4-hydroxyphenyl)pyruvate + CO2 + NADH in the cytosol. prephenate dehydrogenase (EC 1.3.1.12), encoded by Psychrobacter_sp._S38_bc33__testmultiplegenomes.RAST.CDS.2291 or Psychrobacter_sp._S38_bc33__testmultiplegenomes.RAST.CDS.2291.
- NADP+ + Prephenate => 3-(4-hydroxyphenyl)pyruvate + CO2 + NADPH in the cytosol. PrephenateNADP+ oxidoreductase(decarboxylating) (EC 1.3.1.13), encoded by Psychrobacter_sp._S38_bc33__testmultiplegenomes.RAST.CDS.2291.
- S-formylglutathionate(1-) + H2O => Formate + Reduced glutathione + H+ in the cytosol. S-Formylglutathione Hydralase, encoded by Psychrobacter_sp._S38_bc33__testmultiplegenomes.RAST.CDS.594.

Genes: Psychrobacter_sp._S38_bc33__testmultiplegenomes.RAST.CDS.2317, Psychrobacter_sp._S38_bc33__testmultiplegenomes.RAST.CDS.1260, Psychrobacter_sp._S38_bc33__testmultiplegenomes.RAST.CDS.2314, Psychrobacter_sp._S38_bc33__testmultiplegenomes.RAST.CDS.2866, Psychrobacter_sp._S38_bc33__testmultiplegenomes.RAST.CDS.1891, Psychrobacter_sp._S38_bc33__testmultiplegenomes.RAST.CDS.1474, Psychrobacter_sp._S38_bc33__testmultiplegenomes.RAST.CDS.2291, Psychrobacter_sp._S38_bc33__testmultiplegenomes.RAST.CDS.594, Psychrobacter_sp._S38_bc33__testmultiplegenomes.RAST.CDS.2315, Psychrobacter_sp._S38_bc33__testmultiplegenomes.RAST.CDS.1717, Psychrobacter_sp._S38_bc33__testmultiplegenomes.RAST.CDS.218, Psychrobacter_sp._S38_bc33__testmultiplegenomes.RAST.CDS.2169, Psychrobacter_sp._S38_bc33__testmultiplegenomes.RAST.CDS.2290, Psychrobacter_sp._S38_bc33__testmultiplegenomes.RAST.CDS.804, Psychrobacter_sp._S38_bc33__testmultiplegenomes.RAST.CDS.205

Subsystem: Tyrosine metabolism